Path2Models BMID000000142428: Nitrotoluene degradation
Organism: Acinetobacter baumannii (strain TCDC-AB0715)
3 reactions and 1 gene.
The model assigns no subsystems; reactions are grouped by the KEGG pathway of their KEGG reaction, so a group may be only a fragment of its pathway. Arrows are two-way because the pipeline did not curate directions.

1. R08042, EC 1.-.-.-
   H2O + 2-hydroxylamino-4,6-dinitrotoluene + 2 NAD(+) ⇌ 2 H(+) + 2 NADH(2-) + 2,4,6-trinitrotoluene  (intracellular)
   Genes: ABTW07_2503

2. R08017, EC 1.-.-.-
   2 H(+) + 2 NADH(2-) + 2,4,6-trinitrotoluene ⇌ 4-hydroxylamino-2,6-dinitrotoluene + H2O + 2 NAD(+)  (intracellular)
   Genes: ABTW07_2503

3. R08014, EC 1.-.-.-, 1.7.1.-
   2 H(+) + 2,4,6-trinitrotoluene + 2 NADPH ⇌ 4-hydroxylamino-2,6-dinitrotoluene + H2O + 2 NADP(+)  (intracellular)
   Genes: ABTW07_2503